A KEGG organism pathway
Organism: Penaeus monodon (black tiger shrimp) (Eukaryotes > Animals > other Arthropods > Crustaceans) (part 1 of 9)
Derived from the reference map by orthology, which does not show that the pathway is active here.

## Reaction sequence 1
1) Acetyl-[acyl-carrier protein] + Malonyl-[acyl-carrier protein] <=> Acetoacetyl-[acp]. Acetyl-[acyl-carrier protein] + Malonyl-[acyl-carrier protein] <=> Acetoacetyl-[acp] + CO2 + Acyl-carrier protein (R04355, EC 2.3.1.179, 2.3.1.85). Catalysed by fatty acid synthase, animal type: 119577867; 3-oxoacyl-[acyl-carrier-protein] synthase II: 119590621.
2) Acetoacetyl-[acp] <=> (3R)-3-Hydroxybutanoyl-[acyl-carrier protein]. (3R)-3-Hydroxybutanoyl-[acyl-carrier protein] + NADP+ <=> Acetoacetyl-[acp] + NADPH + H+ (R04533, EC 2.3.1.85). Catalysed by fatty acid synthase, animal type: 119577867.
3) (3R)-3-Hydroxybutanoyl-[acyl-carrier protein] <=> But-2-enoyl-[acyl-carrier protein]. (3R)-3-Hydroxybutanoyl-[acyl-carrier protein] <=> But-2-enoyl-[acyl-carrier protein] + H2O (R04428, EC 2.3.1.85). Catalysed by fatty acid synthase, animal type: 119577867.
4) But-2-enoyl-[acyl-carrier protein] <=> Butyryl-[acp]. Butyryl-[acp] + NADP+ <=> But-2-enoyl-[acyl-carrier protein] + NADPH + H+ (R04430, EC 2.3.1.85). Catalysed by fatty acid synthase, animal type: 119577867.
5) Butyryl-[acp] + Malonyl-[acyl-carrier protein] <=> 3-Oxohexanoyl-[acp]. Butyryl-[acp] + Malonyl-[acyl-carrier protein] <=> 3-Oxohexanoyl-[acp] + CO2 + Acyl-carrier protein (R04952, EC 2.3.1.179, 2.3.1.85). Catalysed by fatty acid synthase, animal type: 119577867; 3-oxoacyl-[acyl-carrier-protein] synthase II: 119590621.
6) 3-Oxohexanoyl-[acp] <=> (3R)-3-Hydroxyhexanoyl-[acyl-carrier protein]. (3R)-3-Hydroxyhexanoyl-[acyl-carrier protein] + NADP+ <=> 3-Oxohexanoyl-[acp] + NADPH + H+ (R04953, EC 2.3.1.85). Catalysed by fatty acid synthase, animal type: 119577867.
7) (3R)-3-Hydroxyhexanoyl-[acyl-carrier protein] <=> trans-Hex-2-enoyl-[acp]. (3R)-3-Hydroxyhexanoyl-[acyl-carrier protein] <=> trans-Hex-2-enoyl-[acp] + H2O (R04954, EC 2.3.1.85). Catalysed by fatty acid synthase, animal type: 119577867.
8) trans-Hex-2-enoyl-[acp] <=> Hexanoyl-[acp]. Hexanoyl-[acp] + NADP+ <=> trans-Hex-2-enoyl-[acp] + NADPH + H+ (R04956, EC 2.3.1.85). Catalysed by fatty acid synthase, animal type: 119577867.
9) Hexanoyl-[acp] + Malonyl-[acyl-carrier protein] <=> 3-Oxooctanoyl-[acp]. Hexanoyl-[acp] + Malonyl-[acyl-carrier protein] <=> 3-Oxooctanoyl-[acp] + CO2 + Acyl-carrier protein (R04957, EC 2.3.1.179, 2.3.1.85). Catalysed by fatty acid synthase, animal type: 119577867; 3-oxoacyl-[acyl-carrier-protein] synthase II: 119590621.
10) 3-Oxooctanoyl-[acp] <=> (3R)-3-Hydroxyoctanoyl-[acyl-carrier protein]. (3R)-3-Hydroxyoctanoyl-[acyl-carrier protein] + NADP+ <=> 3-Oxooctanoyl-[acp] + NADPH + H+ (R04536, EC 2.3.1.85). Catalysed by fatty acid synthase, animal type: 119577867.
11) (3R)-3-Hydroxyoctanoyl-[acyl-carrier protein] <=> trans-Oct-2-enoyl-[acp]. (3R)-3-Hydroxyoctanoyl-[acyl-carrier protein] <=> trans-Oct-2-enoyl-[acp] + H2O (R04537, EC 2.3.1.85). Catalysed by fatty acid synthase, animal type: 119577867.
12) trans-Oct-2-enoyl-[acp] <=> Octanoyl-[acp]. Octanoyl-[acp] + NADP+ <=> trans-Oct-2-enoyl-[acp] + NADPH + H+ (R04959, EC 2.3.1.85). Catalysed by fatty acid synthase, animal type: 119577867.
13) Octanoyl-[acp] + Malonyl-[acyl-carrier protein] <=> 3-Oxodecanoyl-[acp]. Octanoyl-[acp] + Malonyl-[acyl-carrier protein] <=> 3-Oxodecanoyl-[acp] + CO2 + Acyl-carrier protein (R04960, EC 2.3.1.179, 2.3.1.85). Catalysed by fatty acid synthase, animal type: 119577867; 3-oxoacyl-[acyl-carrier-protein] synthase II: 119590621.
14) 3-Oxodecanoyl-[acp] <=> (3R)-3-Hydroxydecanoyl-[acyl-carrier protein]. (3R)-3-Hydroxydecanoyl-[acyl-carrier protein] + NADP+ <=> 3-Oxodecanoyl-[acp] + NADPH (R04534, EC 2.3.1.85). Catalysed by fatty acid synthase, animal type: 119577867.
15) (3R)-3-Hydroxydecanoyl-[acyl-carrier protein] <=> trans-Dec-2-enoyl-[acp]. (3R)-3-Hydroxydecanoyl-[acyl-carrier protein] <=> trans-Dec-2-enoyl-[acp] + H2O (R04535, EC 2.3.1.85). Catalysed by fatty acid synthase, animal type: 119577867.
16) trans-Dec-2-enoyl-[acp] <=> Decanoyl-[acp]. Decanoyl-[acp] + NADP+ <=> trans-Dec-2-enoyl-[acp] + NADPH + H+ (R04962, EC 2.3.1.85). Catalysed by fatty acid synthase, animal type: 119577867.
17) Decanoyl-[acp] + Malonyl-[acyl-carrier protein] <=> 3-Oxododecanoyl-[acp]. Decanoyl-[acp] + Malonyl-[acyl-carrier protein] <=> 3-Oxododecanoyl-[acp] + CO2 + Acyl-carrier protein (R04963, EC 2.3.1.179, 2.3.1.85). Catalysed by fatty acid synthase, animal type: 119577867; 3-oxoacyl-[acyl-carrier-protein] synthase II: 119590621.
18) 3-Oxododecanoyl-[acp] <=> (3R)-3-Hydroxydodecanoyl-[acyl-carrier protein]. (3R)-3-Hydroxydodecanoyl-[acyl-carrier protein] + NADP+ <=> 3-Oxododecanoyl-[acp] + NADPH + H+ (R04964, EC 2.3.1.85). Catalysed by fatty acid synthase, animal type: 119577867.
19) (3R)-3-Hydroxydodecanoyl-[acyl-carrier protein] <=> trans-Dodec-2-enoyl-[acp]. (3R)-3-Hydroxydodecanoyl-[acyl-carrier protein] <=> trans-Dodec-2-enoyl-[acp] + H2O (R04965, EC 2.3.1.85). Catalysed by fatty acid synthase, animal type: 119577867.
20) trans-Dodec-2-enoyl-[acp] <=> Dodecanoyl-[acyl-carrier protein]. Dodecanoyl-[acyl-carrier protein] + NADP+ <=> trans-Dodec-2-enoyl-[acp] + NADPH + H+ (R04725, EC 2.3.1.85). Catalysed by fatty acid synthase, animal type: 119577867.
21) Dodecanoyl-[acyl-carrier protein] + Malonyl-[acyl-carrier protein] <=> 3-Oxotetradecanoyl-[acp]. Dodecanoyl-[acyl-carrier protein] + Malonyl-[acyl-carrier protein] <=> 3-Oxotetradecanoyl-[acp] + CO2 + Acyl-carrier protein (R04726, EC 2.3.1.179, 2.3.1.85). Catalysed by fatty acid synthase, animal type: 119577867; 3-oxoacyl-[acyl-carrier-protein] synthase II: 119590621.
22) 3-Oxotetradecanoyl-[acp] <=> (3R)-3-Hydroxytetradecanoyl-[acyl-carrier protein]. (3R)-3-Hydroxytetradecanoyl-[acyl-carrier protein] + NADP+ <=> 3-Oxotetradecanoyl-[acp] + NADPH + H+ (R04566, EC 2.3.1.85). Catalysed by fatty acid synthase, animal type: 119577867.
23) (3R)-3-Hydroxytetradecanoyl-[acyl-carrier protein] <=> trans-Tetradec-2-enoyl-[acp]. (3R)-3-Hydroxytetradecanoyl-[acyl-carrier protein] <=> trans-Tetradec-2-enoyl-[acp] + H2O (R04568, EC 2.3.1.85). Catalysed by fatty acid synthase, animal type: 119577867.
24) trans-Tetradec-2-enoyl-[acp] <=> Tetradecanoyl-[acp]. Tetradecanoyl-[acp] + NADP+ <=> trans-Tetradec-2-enoyl-[acp] + NADPH + H+ (R04967, EC 2.3.1.85). Catalysed by fatty acid synthase, animal type: 119577867.
25) Tetradecanoyl-[acp] + Malonyl-[acyl-carrier protein] <=> 3-Oxohexadecanoyl-[acp]. Tetradecanoyl-[acp] + Malonyl-[acyl-carrier protein] <=> 3-Oxohexadecanoyl-[acp] + CO2 + Acyl-carrier protein (R04968, EC 2.3.1.179, 2.3.1.85). Catalysed by fatty acid synthase, animal type: 119577867; 3-oxoacyl-[acyl-carrier-protein] synthase II: 119590621.
26) 3-Oxohexadecanoyl-[acp] <=> (3R)-3-Hydroxypalmitoyl-[acyl-carrier protein]. (3R)-3-Hydroxypalmitoyl-[acyl-carrier protein] + NADP+ <=> 3-Oxohexadecanoyl-[acp] + NADPH + H+ (R04543, EC 2.3.1.85). Catalysed by fatty acid synthase, animal type: 119577867.
27) (3R)-3-Hydroxypalmitoyl-[acyl-carrier protein] <=> trans-Hexadec-2-enoyl-[acp]. (3R)-3-Hydroxypalmitoyl-[acyl-carrier protein] <=> trans-Hexadec-2-enoyl-[acp] + H2O (R04544, EC 2.3.1.85). Catalysed by fatty acid synthase, animal type: 119577867.
28) trans-Hexadec-2-enoyl-[acp] <=> Hexadecanoyl-[acp]. Hexadecanoyl-[acp] + NADP+ <=> trans-Hexadec-2-enoyl-[acp] + NADPH + H+ (R04970, EC 2.3.1.85). Catalysed by fatty acid synthase, animal type: 119577867.

## Reaction sequence 2
1) Palmitoyl-CoA <=> trans-Hexadec-2-enoyl-CoA. Palmitoyl-CoA + FAD <=> trans-Hexadec-2-enoyl-CoA + FADH2 (R01279, EC 1.3.3.6, 1.3.8.7, 1.3.8.8, 1.3.8.9). Catalysed by acyl-CoA oxidase: 119578974, 119579064, 119586420, ACOX1 (119595007); acyl-CoA dehydrogenase: Mcad (119587919); long-chain-acyl-CoA dehydrogenase: 119592997; very long chain acyl-CoA dehydrogenase: Acadvl (119580640).
2) trans-Hexadec-2-enoyl-CoA <=> (S)-3-Hydroxyhexadecanoyl-CoA. (S)-3-Hydroxyhexadecanoyl-CoA <=> trans-Hexadec-2-enoyl-CoA + H2O (R04738, EC 4.2.1.17). Catalysed by enoyl-CoA hydratase: Echs1 (119590706); enoyl-CoA hydratase / long-chain 3-hydroxyacyl-CoA dehydrogenase: Mtpalpha (119586483).
3) (S)-3-Hydroxyhexadecanoyl-CoA <=> 3-Oxopalmitoyl-CoA. (S)-3-Hydroxyhexadecanoyl-CoA + NAD+ <=> 3-Oxopalmitoyl-CoA + NADH + H+ (R04737, EC 1.1.1.211, 1.1.1.35). Catalysed by 3-hydroxyacyl-CoA dehydrogenase: 119595576; enoyl-CoA hydratase / long-chain 3-hydroxyacyl-CoA dehydrogenase: Mtpalpha.
4) 3-Oxopalmitoyl-CoA <=> Tetradecanoyl-CoA + Acetyl-CoA. Tetradecanoyl-CoA + Acetyl-CoA <=> CoA + 3-Oxopalmitoyl-CoA (R03991, EC 2.3.1.16). Catalysed by acetyl-CoA acyltransferase 2: yip2 (119580340); acetyl-CoA acyltransferase: 119576310.
5) Tetradecanoyl-CoA <=> trans-Tetradec-2-enoyl-CoA. Tetradecanoyl-CoA + FAD <=> trans-Tetradec-2-enoyl-CoA + FADH2 (R03990, EC 1.3.3.6, 1.3.8.7, 1.3.8.8, 1.3.8.9). Catalysed by acyl-CoA oxidase: 119578974, 119579064, 119586420, ACOX1; acyl-CoA dehydrogenase: Mcad; long-chain-acyl-CoA dehydrogenase: 119592997; very long chain acyl-CoA dehydrogenase: Acadvl.
6) trans-Tetradec-2-enoyl-CoA <=> (S)-3-Hydroxytetradecanoyl-CoA. (S)-3-Hydroxytetradecanoyl-CoA <=> trans-Tetradec-2-enoyl-CoA + H2O (R04740, EC 4.2.1.17). Catalysed by enoyl-CoA hydratase: Echs1; enoyl-CoA hydratase / long-chain 3-hydroxyacyl-CoA dehydrogenase: Mtpalpha.
7) (S)-3-Hydroxytetradecanoyl-CoA <=> 3-Oxotetradecanoyl-CoA. (S)-3-Hydroxytetradecanoyl-CoA + NAD+ <=> 3-Oxotetradecanoyl-CoA + NADH (R04739, EC 1.1.1.211, 1.1.1.35). Catalysed by 3-hydroxyacyl-CoA dehydrogenase: 119595576; enoyl-CoA hydratase / long-chain 3-hydroxyacyl-CoA dehydrogenase: Mtpalpha.
8) 3-Oxotetradecanoyl-CoA <=> Lauroyl-CoA + Acetyl-CoA. Lauroyl-CoA + Acetyl-CoA <=> CoA + 3-Oxotetradecanoyl-CoA (R03858, EC 2.3.1.16). Catalysed by acetyl-CoA acyltransferase 2: yip2; acetyl-CoA acyltransferase: 119576310.
9) Lauroyl-CoA <=> 2-trans-Dodecenoyl-CoA. Lauroyl-CoA + FAD <=> 2-trans-Dodecenoyl-CoA + FADH2 (R03857, EC 1.3.3.6, 1.3.8.7, 1.3.8.8). Catalysed by acyl-CoA oxidase: 119578974, 119579064, 119586420, ACOX1; acyl-CoA dehydrogenase: Mcad; long-chain-acyl-CoA dehydrogenase: 119592997.
10) 2-trans-Dodecenoyl-CoA <=> (S)-3-Hydroxydodecanoyl-CoA. (S)-3-Hydroxydodecanoyl-CoA <=> 2-trans-Dodecenoyl-CoA + H2O (R04170, EC 4.2.1.17). Catalysed by enoyl-CoA hydratase: Echs1; enoyl-CoA hydratase / long-chain 3-hydroxyacyl-CoA dehydrogenase: Mtpalpha.
11) (S)-3-Hydroxydodecanoyl-CoA <=> 3-Oxododecanoyl-CoA. (S)-3-Hydroxydodecanoyl-CoA + NAD+ <=> 3-Oxododecanoyl-CoA + NADH + H+ (R04741, EC 1.1.1.211, 1.1.1.35). Catalysed by 3-hydroxyacyl-CoA dehydrogenase: 119595576; enoyl-CoA hydratase / long-chain 3-hydroxyacyl-CoA dehydrogenase: Mtpalpha.
12) 3-Oxododecanoyl-CoA <=> Decanoyl-CoA + Acetyl-CoA. Decanoyl-CoA + Acetyl-CoA <=> CoA + 3-Oxododecanoyl-CoA (R04742, EC 2.3.1.16). Catalysed by acetyl-CoA acyltransferase 2: yip2; acetyl-CoA acyltransferase: 119576310.
13) Decanoyl-CoA <=> trans-Dec-2-enoyl-CoA. Decanoyl-CoA + FAD <=> trans-Dec-2-enoyl-CoA + FADH2 (R04754, EC 1.3.3.6, 1.3.8.7, 1.3.8.8). Catalysed by acyl-CoA oxidase: 119578974, 119579064, 119586420, ACOX1; acyl-CoA dehydrogenase: Mcad; long-chain-acyl-CoA dehydrogenase: 119592997.
14) trans-Dec-2-enoyl-CoA <=> (S)-Hydroxydecanoyl-CoA. (S)-Hydroxydecanoyl-CoA <=> trans-Dec-2-enoyl-CoA + H2O (R04744, EC 4.2.1.17). Catalysed by enoyl-CoA hydratase: Echs1; enoyl-CoA hydratase / long-chain 3-hydroxyacyl-CoA dehydrogenase: Mtpalpha.
15) (S)-Hydroxydecanoyl-CoA <=> 3-Oxodecanoyl-CoA. (S)-Hydroxydecanoyl-CoA + NAD+ <=> 3-Oxodecanoyl-CoA + NADH + H+ (R04743, EC 1.1.1.211, 1.1.1.35). Catalysed by 3-hydroxyacyl-CoA dehydrogenase: 119595576; enoyl-CoA hydratase / long-chain 3-hydroxyacyl-CoA dehydrogenase: Mtpalpha.
16) 3-Oxodecanoyl-CoA <=> Octanoyl-CoA + Acetyl-CoA. Octanoyl-CoA + Acetyl-CoA <=> CoA + 3-Oxodecanoyl-CoA (R03778, EC 2.3.1.16). Catalysed by acetyl-CoA acyltransferase 2: yip2; acetyl-CoA acyltransferase: 119576310.
17) Octanoyl-CoA <=> trans-Oct-2-enoyl-CoA. Octanoyl-CoA + FAD <=> trans-Oct-2-enoyl-CoA + FADH2 (R03777, EC 1.3.3.6, 1.3.8.7, 1.3.8.8). Catalysed by acyl-CoA oxidase: 119578974, 119579064, 119586420, ACOX1; acyl-CoA dehydrogenase: Mcad; long-chain-acyl-CoA dehydrogenase: 119592997.
18) trans-Oct-2-enoyl-CoA <=> (S)-3-Hydroxyoctanoyl-CoA. (S)-3-Hydroxyoctanoyl-CoA <=> trans-Oct-2-enoyl-CoA + H2O (R04746, EC 4.2.1.17). Catalysed by enoyl-CoA hydratase: Echs1; enoyl-CoA hydratase / long-chain 3-hydroxyacyl-CoA dehydrogenase: Mtpalpha.
19) (S)-3-Hydroxyoctanoyl-CoA <=> 3-Oxooctanoyl-CoA. (S)-3-Hydroxyoctanoyl-CoA + NAD+ <=> 3-Oxooctanoyl-CoA + NADH + H+ (R04745, EC 1.1.1.211, 1.1.1.35). Catalysed by 3-hydroxyacyl-CoA dehydrogenase: 119595576; enoyl-CoA hydratase / long-chain 3-hydroxyacyl-CoA dehydrogenase: Mtpalpha.
20) 3-Oxooctanoyl-CoA <=> Hexanoyl-CoA + Acetyl-CoA. Hexanoyl-CoA + Acetyl-CoA <=> CoA + 3-Oxooctanoyl-CoA (R04747, EC 2.3.1.16). Catalysed by acetyl-CoA acyltransferase 2: yip2; acetyl-CoA acyltransferase: 119576310.
21) Hexanoyl-CoA <=> trans-Hex-2-enoyl-CoA. Hexanoyl-CoA + FAD <=> trans-Hex-2-enoyl-CoA + FADH2 (R04751, EC 1.3.3.6, 1.3.8.1, 1.3.8.5, 1.3.8.7, 1.3.8.8). Catalysed by acyl-CoA oxidase: 119578974, 119579064, 119586420, ACOX1; butyryl-CoA dehydrogenase: Arc42 (119598138); acyl-CoA dehydrogenase: Mcad; long-chain-acyl-CoA dehydrogenase: 119592997; short-chain 2-methylacyl-CoA dehydrogenase: 119587190.
22) trans-Hex-2-enoyl-CoA <=> (S)-Hydroxyhexanoyl-CoA. (S)-Hydroxyhexanoyl-CoA <=> trans-Hex-2-enoyl-CoA + H2O (R04749, EC 4.2.1.17). Catalysed by enoyl-CoA hydratase: Echs1; enoyl-CoA hydratase / long-chain 3-hydroxyacyl-CoA dehydrogenase: Mtpalpha.
23) (S)-Hydroxyhexanoyl-CoA <=> 3-Oxohexanoyl-CoA. (S)-Hydroxyhexanoyl-CoA + NAD+ <=> 3-Oxohexanoyl-CoA + NADH + H+ (R04748, EC 1.1.1.211, 1.1.1.35). Catalysed by 3-hydroxyacyl-CoA dehydrogenase: 119595576; enoyl-CoA hydratase / long-chain 3-hydroxyacyl-CoA dehydrogenase: Mtpalpha.
24) 3-Oxohexanoyl-CoA <=> Butanoyl-CoA + Acetyl-CoA. Acetyl-CoA + Butanoyl-CoA <=> CoA + 3-Oxohexanoyl-CoA (R01177, EC 2.3.1.16, 2.3.1.9). Catalysed by acetyl-CoA C-acetyltransferase: Acat2 (119577930), 119579933; acetyl-CoA acyltransferase 2: yip2; acetyl-CoA acyltransferase: 119576310.
25) Butanoyl-CoA <=> Crotonoyl-CoA. Butanoyl-CoA + FAD <=> FADH2 + Crotonoyl-CoA (R01175, EC 1.3.3.6, 1.3.8.1, 1.3.8.7). Catalysed by acyl-CoA oxidase: 119578974, 119579064, 119586420, ACOX1; butyryl-CoA dehydrogenase: Arc42; acyl-CoA dehydrogenase: Mcad; short-chain 2-methylacyl-CoA dehydrogenase: 119587190.
26) Crotonoyl-CoA <=> (S)-3-Hydroxybutanoyl-CoA. (S)-3-Hydroxybutanoyl-CoA <=> Crotonoyl-CoA + H2O (R03026, EC 4.2.1.17). Catalysed by enoyl-CoA hydratase: Echs1; enoyl-CoA hydratase / long-chain 3-hydroxyacyl-CoA dehydrogenase: Mtpalpha.
27) (S)-3-Hydroxybutanoyl-CoA <=> Acetoacetyl-CoA. (S)-3-Hydroxybutanoyl-CoA + NAD+ <=> Acetoacetyl-CoA + NADH + H+ (R01975, EC 1.1.1.35). Catalysed by 3-hydroxyacyl-CoA dehydrogenase: 119595576.
28) Acetoacetyl-CoA <=> Acetyl-CoA. 2 Acetyl-CoA <=> CoA + Acetoacetyl-CoA (R00238, EC 2.3.1.16, 2.3.1.9). Catalysed by acetyl-CoA C-acetyltransferase: Acat2, 119579933; acetyl-CoA acyltransferase 2: yip2; acetyl-CoA acyltransferase: 119576310.

## Reaction sequence 3
1) beta-D-Glucose 6-phosphate <=> D-Glucono-1,5-lactone 6-phosphate. beta-D-Glucose 6-phosphate + NADP+ <=> D-Glucono-1,5-lactone 6-phosphate + NADPH + H+ (R02736, EC 1.1.1.363, 1.1.1.49). Catalysed by glucose-6-phosphate 1-dehydrogenase: 119597262. Alternatively: beta-D-Glucose 6-phosphate + NAD+ <=> D-Glucono-1,5-lactone 6-phosphate + NADH + H+ (R10907, EC 1.1.1.363). Catalysed by glucose-6-phosphate 1-dehydrogenase: 119597262.
2) D-Glucono-1,5-lactone 6-phosphate <=> 6-Phospho-D-gluconate. D-Glucono-1,5-lactone 6-phosphate + H2O <=> 6-Phospho-D-gluconate (R02035, EC 3.1.1.31). Catalysed by 6-phosphogluconolactonase: 119597552.
3) 6-Phospho-D-gluconate <=> D-Ribulose 5-phosphate. 6-Phospho-D-gluconate + NADP+ <=> D-Ribulose 5-phosphate + CO2 + NADPH + H+ (R01528, EC 1.1.1.44). Catalysed by 6-phosphogluconate dehydrogenase: Pgd (119579003). Alternatively: 6-Phospho-D-gluconate + NAD+ <=> D-Ribulose 5-phosphate + CO2 + NADH + H+ (R10221, EC 1.1.1.343). Catalysed by 6-phosphogluconate dehydrogenase: Pgd.
4) D-Ribulose 5-phosphate <=> D-Xylulose 5-phosphate (R01529, EC 5.1.3.1). Catalysed by ribulose-phosphate 3-epimerase: 119569666.
5) From the product of step 3: D-Ribulose 5-phosphate <=> D-Ribose 5-phosphate. D-Ribose 5-phosphate <=> D-Ribulose 5-phosphate (R01056, EC 5.3.1.6). Catalysed by ribose 5-phosphate isomerase A: Rpi (119583783).
6) D-Ribose 5-phosphate + D-Xylulose 5-phosphate <=> Sedoheptulose 7-phosphate + D-Glyceraldehyde 3-phosphate. Sedoheptulose 7-phosphate + D-Glyceraldehyde 3-phosphate <=> D-Ribose 5-phosphate + D-Xylulose 5-phosphate (R01641, EC 2.2.1.1). Catalysed by transketolase: 119591030, 119591350.
7) Sedoheptulose 7-phosphate + D-Glyceraldehyde 3-phosphate <=> D-Erythrose 4-phosphate + D-Fructose 6-phosphate (R08575, EC 2.2.1.2). Catalysed by transaldolase: Taldo (119592070).
8) D-Erythrose 4-phosphate + D-Xylulose 5-phosphate <=> D-Fructose 6-phosphate + D-Glyceraldehyde 3-phosphate. D-Fructose 6-phosphate + D-Glyceraldehyde 3-phosphate <=> D-Erythrose 4-phosphate + D-Xylulose 5-phosphate (R01067, EC 2.2.1.1). Catalysed by transketolase: 119591030, 119591350.
9) D-Fructose 6-phosphate <=> alpha-D-Glucose 6-phosphate. alpha-D-Glucose 6-phosphate <=> D-Fructose 6-phosphate (R13199, EC 5.3.1.9). Catalysed by glucose-6-phosphate isomerase: Pgi (119587171).
10) alpha-D-Glucose 6-phosphate <=> beta-D-Glucose 6-phosphate (R02739, EC 5.1.3.15, 5.3.1.9). Catalysed by glucose-6-phosphate 1-epimerase: 119581609; glucose-6-phosphate isomerase: Pgi.

## Reaction sequence 4
1) alpha-D-Glucose <=> alpha-D-Glucose 6-phosphate. ATP + alpha-D-Glucose <=> ADP + alpha-D-Glucose 6-phosphate (R01786, EC 2.7.1.1). Catalysed by hexokinase: Hex-A (119573130), 119578944. Alternatively: alpha-D-Glucose + ADP <=> alpha-D-Glucose 6-phosphate + AMP (R09085, EC 2.7.1.147). Catalysed by ADP-dependent glucokinase: 119592696.
2) alpha-D-Glucose 6-phosphate <=> D-Fructose 6-phosphate. Reaction R13199 (Pgi), as in step 9 of reaction sequence 3.
3) D-Fructose 6-phosphate <=> D-Fructose 1,6-bisphosphate. ATP + D-Fructose 6-phosphate <=> ADP + D-Fructose 1,6-bisphosphate (R00756, EC 2.7.1.11). Catalysed by 6-phosphofructokinase 1: Pfk (119594394).
4) D-Fructose 1,6-bisphosphate <=> Glycerone phosphate + D-Glyceraldehyde 3-phosphate (R01068, EC 4.1.2.13). Catalysed by fructose-bisphosphate aldolase, class I: 119594747, 119594748.
5) Glycerone phosphate <=> D-Glyceraldehyde 3-phosphate. D-Glyceraldehyde 3-phosphate <=> Glycerone phosphate (R01015, EC 5.3.1.1). Catalysed by triosephosphate isomerase (TIM): 119572870, 119572952, 119572953, 119573118, 119573298, 119573300, 119573301, 119573302, 119573304, 119573305, 119573306, 119573308.
6) D-Glyceraldehyde 3-phosphate <=> 3-Phospho-D-glyceroyl phosphate. D-Glyceraldehyde 3-phosphate + Orthophosphate + NAD+ <=> 3-Phospho-D-glyceroyl phosphate + NADH + H+ (R01061, EC 1.2.1.12). Catalysed by glyceraldehyde 3-phosphate dehydrogenase (phosphorylating): 119573278.
7) 3-Phospho-D-glyceroyl phosphate <=> 3-Phospho-D-glycerate. ATP + 3-Phospho-D-glycerate <=> ADP + 3-Phospho-D-glyceroyl phosphate (R01512, EC 2.7.2.3). Catalysed by phosphoglycerate kinase: Pgk (119579419).
8) 3-Phospho-D-glycerate <=> 2-Phospho-D-glycerate. 2-Phospho-D-glycerate <=> 3-Phospho-D-glycerate (R01518, EC 5.4.2.11). Catalysed by 2,3-bisphosphoglycerate-dependent phosphoglycerate mutase: 119590669.
9) 2-Phospho-D-glycerate <=> Phosphoenolpyruvate. 2-Phospho-D-glycerate <=> Phosphoenolpyruvate + H2O (R00658, EC 4.2.1.11). Catalysed by enolase 1/2/3: Eno (119581864).
10) Phosphoenolpyruvate <=> Pyruvate. ATP + Pyruvate <=> ADP + Phosphoenolpyruvate (R00200, EC 2.7.1.40). Catalysed by pyruvate kinase: 119570742.

## Reaction sequence 5
1) Dolichyl phosphate D-mannose + [Protein]-L-serine <=> (Man)1 (Ser/Thr)1. Dolichyl phosphate D-mannose + [Protein]-L-serine <=> Dolichyl phosphate + G13027 (R07620, EC 2.4.1.109). Catalysed by dolichyl-phosphate-mannose-protein mannosyltransferase: 119576649, twisted (119586283), 119591586, rt (119595855).
2) (Man)1 (Ser/Thr)1 <=> (GlcNAc)1 (Man)1 (Ser/Thr)1. UDP-N-acetyl-D-glucosamine + G13027 <=> UDP + G13087 (R11407, EC 2.4.1.312). Catalysed by protein O-mannose beta-1,4-N-acetylglucosaminyltransferase: 119581894.
3) (GlcNAc)1 (Man)1 (Ser/Thr)1 <=> O-mannose core M3. G13087 + UDP-N-acetyl-D-galactosamine <=> O-mannose core M3 + UDP (R12292, EC 2.4.1.313). Catalysed by beta-1,3-N-acetylgalactosaminyltransferase 2: 119578963.
4) O-mannose core M3 <=> Phospho-core M3. O-mannose core M3 + ATP <=> Phospho-core M3 + ADP (R12293, EC 2.7.1.183). Catalysed by glycoprotein-mannosyl O6-kinase: 119580464, 119580465.
5) New starting compound: CTP + D-Ribitol 5-phosphate <=> CDP-ribitol. CTP + D-Ribitol 5-phosphate <=> Diphosphate + CDP-ribitol (R02921, EC 2.7.7.40). Catalysed by D-ribitol-5-phosphate cytidylyltransferase: 119596023.
6) CDP-ribitol + Phospho-core M3 <=> (GalNAc)1 (GlcNAc)1 (Man)1 (Rib-ol)1 (P)2 (Ser/Thr)1. Phospho-core M3 + CDP-ribitol <=> G13093 + CMP (R12294, EC 2.7.8.-). Catalysed by fukutin: 119597251.
7) (GalNAc)1 (GlcNAc)1 (Man)1 (Rib-ol)1 (P)2 (Ser/Thr)1 <=> (GalNAc)1 (GlcNAc)1 (Man)1 (Rib-ol)2 (P)3 (Ser/Thr)1. G13093 + CDP-ribitol <=> G13094 + CMP (R12295, EC 2.7.8.-). Catalysed by fukutin-related protein: 119595427.
8) (GalNAc)1 (GlcNAc)1 (Man)1 (Rib-ol)2 (P)3 (Ser/Thr)1 <=> (GalNAc)1 (GlcNAc)1 (Man)1 (Rib-ol)2 (Xyl)1 (P)3 (Ser/Thr)1. UDP-D-xylose + G13094 <=> UDP + G13095 (R12244, EC 2.4.2.61). Catalysed by alpha-dystroglycan beta1,4-xylosyltransferase: 119582523.
9) (GalNAc)1 (GlcNAc)1 (Man)1 (Rib-ol)2 (Xyl)1 (P)3 (Ser/Thr)1 <=> (GalNAc)1 (GlcA)1 (GlcNAc)1 (Man)1 (Rib-ol)2 (Xyl)1 (P)3 (Ser/Thr)1. G13095 + UDP-D-glucuronate <=> G13096 + UDP (R12296, EC 2.4.1.-). Catalysed by beta-1,4-glucuronyltransferase 1: 119578158, 119595651, 119595826, 119595827.
10) (GalNAc)1 (GlcA)1 (GlcNAc)1 (Man)1 (Rib-ol)2 (Xyl)1 (P)3 (Ser/Thr)1 <=> (GalNAc)1 (GlcA)1 (GlcNAc)1 (Man)1 (Rib-ol)2 (Xyl)2 (P)3 (Ser/Thr)1. G13096 + UDP-D-xylose <=> G13097 + UDP (R12297, EC 2.4.2.-). Catalysed by glycosyltransferase-like protein LARGE: 119584333.
11) (GalNAc)1 (GlcA)1 (GlcNAc)1 (Man)1 (Rib-ol)2 (Xyl)2 (P)3 (Ser/Thr)1 <=> (GalNAc)1 (GlcA)2 (GlcNAc)1 (Man)1 (Rib-ol)2 (Xyl)2 (P)3 (Ser/Thr)1. G13097 + UDP-D-glucuronate <=> G13098 + UDP (R12298, EC 2.4.1.-). Catalysed by glycosyltransferase-like protein LARGE: 119584333.

## Reaction sequence 6
1) Oxaloacetate <=> Phosphoenolpyruvate. GTP + Oxaloacetate <=> GDP + Phosphoenolpyruvate + CO2 (R00431, EC 4.1.1.32). Catalysed by phosphoenolpyruvate carboxykinase (GTP): 119581109, 119581217. Alternatively: ITP + Oxaloacetate <=> IDP + Phosphoenolpyruvate + CO2 (R00726, EC 4.1.1.32). Catalysed by phosphoenolpyruvate carboxykinase (GTP): 119581109, 119581217.
2) Phosphoenolpyruvate <=> 2-Phospho-D-glycerate. Reaction R00658 (Eno), as in step 9 of reaction sequence 4.
3) 2-Phospho-D-glycerate <=> 3-Phospho-D-glycerate. Reaction R01518 (119590669), as in step 8 of reaction sequence 4.
4) 3-Phospho-D-glycerate <=> 3-Phospho-D-glyceroyl phosphate. Reaction R01512 (Pgk), as in step 7 of reaction sequence 4.
5) 3-Phospho-D-glyceroyl phosphate <=> D-Glyceraldehyde 3-phosphate. Reaction R01061 (119573278), as in step 6 of reaction sequence 4.
6) D-Glyceraldehyde 3-phosphate <=> Glycerone phosphate. Reaction R01015 (119572870, 119572952, 119572953, 119573118, 119573298, 119573300, 119573301, 119573302, 119573304, 119573305, 119573306, 119573308), as in step 5 of reaction sequence 4.
7) Glycerone phosphate + D-Glyceraldehyde 3-phosphate <=> D-Fructose 1,6-bisphosphate. Reaction R01068 (119594747, 119594748), as in step 4 of reaction sequence 4.
8) D-Fructose 1,6-bisphosphate <=> D-Fructose 6-phosphate. D-Fructose 1,6-bisphosphate + H2O <=> D-Fructose 6-phosphate + Orthophosphate (R00762, EC 3.1.3.11). Catalysed by fructose-1,6-bisphosphatase I: fbp (119580422).

## Reaction sequence 7
1) AMP <=> IMP. AMP + H2O <=> IMP + Ammonia (R00181, EC 3.5.4.6). Catalysed by AMP deaminase: 119581807.
2) IMP <=> Inosine. IMP + H2O <=> Inosine + Orthophosphate (R01126, EC 3.1.3.5). Catalysed by 5'-nucleotidase: Nt5b (119573267), 119582804.
3) From the substrate of step 1: AMP <=> Adenosine. AMP + H2O <=> Adenosine + Orthophosphate (R00183, EC 3.1.3.5). Catalysed by 5'-nucleotidase: Nt5b, 119582804.
4) Adenosine <=> Inosine. Adenosine + H2O <=> Inosine + Ammonia (R01560, EC 3.5.4.4). Catalysed by adenosine deaminase: 119597786; adenosine deaminase CECR1: 119592051, 119592058, 119593842.
5) Inosine <=> Hypoxanthine. Inosine + Orthophosphate <=> Hypoxanthine + alpha-D-Ribose 1-phosphate (R01863, EC 2.4.2.1). Catalysed by purine-nucleoside phosphorylase: 119598724.
6) Hypoxanthine <=> Xanthine. Hypoxanthine + NAD+ + H2O <=> Xanthine + NADH + H+ (R01768, EC 1.17.1.4). Catalysed by xanthine dehydrogenase/oxidase: 119576434, 119576435, 119584798, 119589554, 119590044, 119590688, 119590831, ry (119590835), 119593062. Alternatively: Hypoxanthine + Oxygen + H2O <=> Xanthine + Hydrogen peroxide (R01769, EC 1.17.3.2). Catalysed by xanthine dehydrogenase/oxidase: 119576434, 119576435, 119584798, 119589554, 119590044, 119590688, 119590831, ry, 119593062.
7) Xanthine <=> Urate. Xanthine + NAD+ + H2O <=> Urate + NADH + H+ (R02103, EC 1.17.1.4). Catalysed by xanthine dehydrogenase/oxidase: 119576434, 119576435, 119584798, 119589554, 119590044, 119590688, 119590831, ry, 119593062. Alternatively: Xanthine + H2O + Oxygen <=> Urate + Hydrogen peroxide (R02107, EC 1.17.3.2). Catalysed by xanthine dehydrogenase/oxidase: 119576434, 119576435, 119584798, 119589554, 119590044, 119590688, 119590831, ry, 119593062.

## Reaction sequence 8
1) ADP <=> dADP. dADP + Thioredoxin disulfide + H2O <=> Thioredoxin + ADP (R02017, EC 1.17.4.1). Catalysed by ribonucleoside-diphosphate reductase subunit M1: RnrL (119582651); ribonucleoside-diphosphate reductase subunit M2: 119569771, 119585884.
2) dADP <=> dATP. ATP + dADP <=> ADP + dATP (R01137, EC 2.7.4.6). Catalysed by nucleoside-diphosphate kinase: nmdyn-D7 (119577776), 119591957.
3) New starting compound: GDP <=> dGDP. dGDP + Thioredoxin disulfide + H2O <=> GDP + Thioredoxin (R02019, EC 1.17.4.1). Catalysed by ribonucleoside-diphosphate reductase subunit M1: RnrL; ribonucleoside-diphosphate reductase subunit M2: 119569771, 119585884.
4) dGDP <=> dGTP. ATP + dGDP <=> ADP + dGTP (R01857, EC 2.7.4.6). Catalysed by nucleoside-diphosphate kinase: nmdyn-D7, 119591957.
5) New starting compound: CDP <=> dCDP. dCDP + Thioredoxin disulfide + H2O <=> Thioredoxin + CDP (R02024, EC 1.17.4.1). Catalysed by ribonucleoside-diphosphate reductase subunit M1: RnrL; ribonucleoside-diphosphate reductase subunit M2: 119569771, 119585884.
6) dCDP <=> dCTP. ATP + dCDP <=> ADP + dCTP (R02326, EC 2.7.4.6). Catalysed by nucleoside-diphosphate kinase: nmdyn-D7, 119591957.
7) New starting compound: UDP <=> dUDP. dUDP + Thioredoxin disulfide + H2O <=> Thioredoxin + UDP (R02018, EC 1.17.4.1). Catalysed by ribonucleoside-diphosphate reductase subunit M1: RnrL; ribonucleoside-diphosphate reductase subunit M2: 119569771, 119585884.
8) dUDP <=> dUTP. ATP + dUDP <=> ADP + dUTP (R02331, EC 2.7.4.6). Catalysed by nucleoside-diphosphate kinase: nmdyn-D7, 119591957.

## Reaction sequence 9
1) Oxaloacetate + Acetyl-CoA <=> Citrate. Citrate + CoA <=> Acetyl-CoA + H2O + Oxaloacetate (R00351, EC 2.3.3.1). Catalysed by citrate synthase: kdn (119591502).
2) Citrate <=> Isocitrate. Citrate <=> cis-Aconitate + H2O (R01325, EC 4.2.1.3). Catalysed by aconitate hydratase: 119579503. Then: Isocitrate <=> cis-Aconitate + H2O (R01900, EC 4.2.1.3). Catalysed by aconitate hydratase: 119579503. Alternatively: Citrate <=> Isocitrate (R01324, EC 4.2.1.3). Catalysed by aconitate hydratase: 119579503.
3) Isocitrate <=> 2-Oxoglutarate. Isocitrate + NADP+ <=> Oxalosuccinate + NADPH + H+ (R01899, EC 1.1.1.42). Catalysed by isocitrate dehydrogenase: Idh (119582004), 119598301. Then: Oxalosuccinate <=> 2-Oxoglutarate + CO2 (R00268, EC 1.1.1.42). Catalysed by isocitrate dehydrogenase: Idh, 119598301. Alternatively: Isocitrate + NADP+ <=> 2-Oxoglutarate + CO2 + NADPH + H+ (R00267, EC 1.1.1.42). Catalysed by isocitrate dehydrogenase: Idh, 119598301. Alternatively: Isocitrate + NAD+ <=> 2-Oxoglutarate + CO2 + NADH + H+ (R00709, EC 1.1.1.41). Catalysed by isocitrate dehydrogenase (NAD+): Idh3a (119577932), Idh3b (119590836).

## Reaction sequence 10 (genes listed for only part of it)
1) UDP-glucose <=> UDP-glucuronate. UDP-glucose + H2O + 2 NAD+ <=> UDP-glucuronate + 2 NADH + 2 H+ (R00286, EC 1.1.1.22). Catalysed by UDPglucose 6-dehydrogenase: sgl (119583529).
2) UDP-glucuronate <=> beta-D-Glucuronoside. UDP-glucuronate + ROH <=> UDP + beta-D-Glucuronoside (R01383, EC 2.4.1.17). Catalysed by glucuronosyltransferase: 119581160, 119587935, 119593485.
3) beta-D-Glucuronoside <=> D-Glucuronate. H2O + beta-D-Glucuronoside <=> D-Glucuronate + Alcohol (R01478, EC 3.2.1.31). Catalysed by beta-glucuronidase: 119579014, 119579030.
4) D-Glucuronate <=> L-Gulonate. L-Gulonate + NADP+ <=> D-Glucuronate + NADPH + H+ (R01481, EC 1.1.1.2). Catalysed by alcohol dehydrogenase (NADP+): 119572502, 119578747, 119578748, 119578749, 119589367, 119598596, 119598597.
5) L-Gulonate <=> 3-Dehydro-L-gulonate. L-Gulonate + NAD+ <=> 3-Dehydro-L-gulonate + NADH + H+ (R02640, EC 1.1.1.45). Catalysed by L-gulonate 3-dehydrogenase: Had1 (119590590).
6) 3-Dehydro-L-gulonate <=> L-Xylulose. Reaction R01905. No gene is listed for this step.
7) L-Xylulose <=> Xylitol. Xylitol + NADP+ <=> L-Xylulose + NADPH + H+ (R01904, EC 1.1.1.10). Catalysed by L-xylulose reductase: 119581823, 119581827.
8) Xylitol <=> D-Xylulose. Xylitol + NAD+ <=> D-Xylulose + NADH + H+ (R01896, EC 1.1.1.14). Catalysed by L-iditol 2-dehydrogenase: 119575177, 119575182, 119591939, 119593378, 119593389.
9) D-Xylulose <=> D-Xylulose 5-phosphate. ATP + D-Xylulose <=> ADP + D-Xylulose 5-phosphate (R01639, EC 2.7.1.17). Catalysed by xylulokinase: 119596493.

## Reaction sequence 11
1) (6Z,9Z,12Z,15Z,18Z,21Z)-Tetracosahexaenoyl-CoA => (2E,6Z,9Z,12Z,15Z,18Z,21Z)-Tetracosaheptaenoyl-CoA. (6Z,9Z,12Z,15Z,18Z,21Z)-Tetracosahexaenoyl-CoA + Oxygen <=> (2E,6Z,9Z,12Z,15Z,18Z,21Z)-Tetracosaheptaenoyl-CoA + Hydrogen peroxide (R07934, EC 1.3.3.6). Catalysed by acyl-CoA oxidase: 119578974, 119579064, 119586420, ACOX1.
2) (2E,6Z,9Z,12Z,15Z,18Z,21Z)-Tetracosaheptaenoyl-CoA => (3R,6Z,9Z,12Z,15Z,18Z,21Z)-3-Hydroxytetracosahexaenoyl-CoA. (3R,6Z,9Z,12Z,15Z,18Z,21Z)-3-Hydroxytetracosahexaenoyl-CoA <=> (2E,6Z,9Z,12Z,15Z,18Z,21Z)-Tetracosaheptaenoyl-CoA + H2O (R07935, EC 4.2.1.119). Catalysed by (3R)-3-hydroxyacyl-CoA dehydrogenase / 3a,7a,12a-trihydroxy-5b-cholest-24-enoyl-CoA hydratase / enoyl-CoA hydratase 2: Mfe2 (119577269).
3) (3R,6Z,9Z,12Z,15Z,18Z,21Z)-3-Hydroxytetracosahexaenoyl-CoA => (6Z,9Z,12Z,15Z,18Z,21Z)-3-Oxotetracosahexaenoyl-CoA. (3R,6Z,9Z,12Z,15Z,18Z,21Z)-3-Hydroxytetracosahexaenoyl-CoA + NAD+ <=> (6Z,9Z,12Z,15Z,18Z,21Z)-3-Oxotetracosahexaenoyl-CoA + NADH + H+ (R07936, EC 1.1.1.-). Catalysed by (3R)-3-hydroxyacyl-CoA dehydrogenase / 3a,7a,12a-trihydroxy-5b-cholest-24-enoyl-CoA hydratase / enoyl-CoA hydratase 2: Mfe2.

This pathway is Metabolic pathways - Penaeus monodon (black tiger shrimp).
KEGG pathway pmoo01100
Class: Pathway map
